One subsystem of AGORA2 Escherichia coli KTE187, a genome-scale metabolic model of Escherichia coli KTE187, version 2.01: 6 reactions and 2 genes.

- Cholate + NAD+ <=> 3alpha,12alpha-Dihydroxy-7-oxo-5beta-cholanate + H+ + NADH in the cytosol. 7-alpha-hydroxysteroid dehydrogenase, no gene assigned.
- Cholate [periplasm] + NAD+ [cytosol] <=> 3alpha,12alpha-Dihydroxy-7-oxo-5beta-cholanate [periplasm] + H+ [cytosol] + NADH [cytosol]. 7-alpha hydroxysteroid dehydrogenase, NAD+ dependent, cholate specific, periplasmatic, no gene assigned.
- chenodeoxycholate [periplasm] + NAD+ [cytosol] <=> 7-Dehydrochenodeoxycholate [periplasm] + H+ [cytosol] + NADH [cytosol]. 7-alpha hydroxysteroid dehydrogenase, NAD+ dependent, chenodeoxycholate specific, periplasmatic, no gene assigned.
- Glycodeoxycholic Acid + H2O => deoxycholic acid + Glycine + H+ in the periplasm. Glycodeoxycholate hydrolysis by bile salt hydrolase (EC 3.5.1.24), periplasmatic, no gene assigned.
- 3alpha,7alpha,12alpha,24-Tetrahydroxy-5beta-cholestanoyl-CoA + NAD+ <=> 3alpha,7alpha,12alpha-trihydroxy-24-oxo-5beta-cholestan-26-oyl-CoA(4-) + H+ + NADH in the cytosol. rxn03289, encoded by A13K_RS08390 or A13K_RS01060.
- H2O + Taurodeoxycholic acid => deoxycholic acid + Taurine in the periplasm. Taurodeoxycholate hydrolysis by bile salt hydrolase (EC 3.5.1.24), periplasmatic, no gene assigned.

Genes: A13K_RS08390, A13K_RS01060

Subsystem: Bile acid metabolism